A KEGG organism pathway
Organism: Bradyrhizobium sp. NDS-1 (Prokaryotes > Bacteria > Alphaproteobacteria > Bradyrhizobium)
Genes are placed on KEGG's reference pathway by orthology. The organism may not use every step.
Only part of this genome's gene assignments is listed here. (part 1 of 4)

Reaction sequence 1 (genes listed for only part of it):
1. Acetyl-[acyl-carrier protein] + Malonyl-[acyl-carrier protein] <=> Acetoacetyl-[acp]. Acetyl-[acyl-carrier protein] + Malonyl-[acyl-carrier protein] <=> Acetoacetyl-[acp] + CO2 + Acyl-carrier protein (R04355, EC 2.3.1.179, 2.3.1.41). Catalysed by 3-oxoacyl-[acyl-carrier-protein] synthase I: fabB (RX330_00280); 3-oxoacyl-[acyl-carrier-protein] synthase II: RX330_23275.
2. Acetoacetyl-[acp] <=> (3R)-3-Hydroxybutanoyl-[acyl-carrier protein]. Reaction R04533.
3. (3R)-3-Hydroxybutanoyl-[acyl-carrier protein] <=> But-2-enoyl-[acyl-carrier protein]. (3R)-3-Hydroxybutanoyl-[acyl-carrier protein] <=> But-2-enoyl-[acyl-carrier protein] + H2O (R04428, EC 4.2.1.59). Catalysed by 3-hydroxyacyl-[acyl-carrier protein] dehydratase / trans-2-decenoyl-[acyl-carrier protein] isomerase: fabA (RX330_00285), fabA (RX330_20890); 3-hydroxyacyl-[acyl-carrier-protein] dehydratase: RX330_23265.
4. But-2-enoyl-[acyl-carrier protein] <=> Butyryl-[acp]. Butyryl-[acp] + NAD+ <=> But-2-enoyl-[acyl-carrier protein] + NADH + H+ (R04429, EC 1.3.1.9). Catalysed by enoyl-[acyl-carrier protein] reductase I: fabI (RX330_00275), fabI (RX330_28195), fabI (RX330_28340). Alternatively: Butyryl-[acp] + NADP+ <=> But-2-enoyl-[acyl-carrier protein] + NADPH + H+ (R04430, EC 1.3.1.10). Catalysed by enoyl-[acyl-carrier protein] reductase I: fabI.
5. Butyryl-[acp] + Malonyl-[acyl-carrier protein] <=> 3-Oxohexanoyl-[acp]. Butyryl-[acp] + Malonyl-[acyl-carrier protein] <=> 3-Oxohexanoyl-[acp] + CO2 + Acyl-carrier protein (R04952, EC 2.3.1.179, 2.3.1.41). Catalysed by 3-oxoacyl-[acyl-carrier-protein] synthase I: fabB; 3-oxoacyl-[acyl-carrier-protein] synthase II: RX330_23275.
6. 3-Oxohexanoyl-[acp] <=> (3R)-3-Hydroxyhexanoyl-[acyl-carrier protein]. Reaction R04953.
7. (3R)-3-Hydroxyhexanoyl-[acyl-carrier protein] <=> trans-Hex-2-enoyl-[acp]. (3R)-3-Hydroxyhexanoyl-[acyl-carrier protein] <=> trans-Hex-2-enoyl-[acp] + H2O (R04954, EC 4.2.1.59). Catalysed by 3-hydroxyacyl-[acyl-carrier protein] dehydratase / trans-2-decenoyl-[acyl-carrier protein] isomerase: fabA; 3-hydroxyacyl-[acyl-carrier-protein] dehydratase: RX330_23265.
8. trans-Hex-2-enoyl-[acp] <=> Hexanoyl-[acp]. Hexanoyl-[acp] + NAD+ <=> trans-Hex-2-enoyl-[acp] + NADH + H+ (R04955, EC 1.3.1.9). Catalysed by enoyl-[acyl-carrier protein] reductase I: fabI. Alternatively: Hexanoyl-[acp] + NADP+ <=> trans-Hex-2-enoyl-[acp] + NADPH + H+ (R04956, EC 1.3.1.10). Catalysed by enoyl-[acyl-carrier protein] reductase I: fabI.
9. Hexanoyl-[acp] + Malonyl-[acyl-carrier protein] <=> 3-Oxooctanoyl-[acp]. Hexanoyl-[acp] + Malonyl-[acyl-carrier protein] <=> 3-Oxooctanoyl-[acp] + CO2 + Acyl-carrier protein (R04957, EC 2.3.1.179, 2.3.1.41). Catalysed by 3-oxoacyl-[acyl-carrier-protein] synthase I: fabB; 3-oxoacyl-[acyl-carrier-protein] synthase II: RX330_23275.
10. 3-Oxooctanoyl-[acp] <=> (3R)-3-Hydroxyoctanoyl-[acyl-carrier protein]. Reaction R04536.
11. (3R)-3-Hydroxyoctanoyl-[acyl-carrier protein] <=> trans-Oct-2-enoyl-[acp]. (3R)-3-Hydroxyoctanoyl-[acyl-carrier protein] <=> trans-Oct-2-enoyl-[acp] + H2O (R04537, EC 4.2.1.59). Catalysed by 3-hydroxyacyl-[acyl-carrier protein] dehydratase / trans-2-decenoyl-[acyl-carrier protein] isomerase: fabA; 3-hydroxyacyl-[acyl-carrier-protein] dehydratase: RX330_23265.
12. trans-Oct-2-enoyl-[acp] <=> Octanoyl-[acp]. Octanoyl-[acp] + NAD+ <=> trans-Oct-2-enoyl-[acp] + NADH + H+ (R04958, EC 1.3.1.9). Catalysed by enoyl-[acyl-carrier protein] reductase I: fabI. Alternatively: Octanoyl-[acp] + NADP+ <=> trans-Oct-2-enoyl-[acp] + NADPH + H+ (R04959, EC 1.3.1.10). Catalysed by enoyl-[acyl-carrier protein] reductase I: fabI.
13. Octanoyl-[acp] + Malonyl-[acyl-carrier protein] <=> 3-Oxodecanoyl-[acp]. Octanoyl-[acp] + Malonyl-[acyl-carrier protein] <=> 3-Oxodecanoyl-[acp] + CO2 + Acyl-carrier protein (R04960, EC 2.3.1.179, 2.3.1.41). Catalysed by 3-oxoacyl-[acyl-carrier-protein] synthase I: fabB; 3-oxoacyl-[acyl-carrier-protein] synthase II: RX330_23275.
14. 3-Oxodecanoyl-[acp] <=> (3R)-3-Hydroxydecanoyl-[acyl-carrier protein]. Reaction R04534.
15. (3R)-3-Hydroxydecanoyl-[acyl-carrier protein] <=> trans-Dec-2-enoyl-[acp]. (3R)-3-Hydroxydecanoyl-[acyl-carrier protein] <=> trans-Dec-2-enoyl-[acp] + H2O (R04535, EC 4.2.1.59). Catalysed by 3-hydroxyacyl-[acyl-carrier protein] dehydratase / trans-2-decenoyl-[acyl-carrier protein] isomerase: fabA; 3-hydroxyacyl-[acyl-carrier-protein] dehydratase: RX330_23265.
16. trans-Dec-2-enoyl-[acp] <=> Decanoyl-[acp]. Decanoyl-[acp] + NAD+ <=> trans-Dec-2-enoyl-[acp] + NADH + H+ (R04961, EC 1.3.1.9). Catalysed by enoyl-[acyl-carrier protein] reductase I: fabI. Alternatively: Decanoyl-[acp] + NADP+ <=> trans-Dec-2-enoyl-[acp] + NADPH + H+ (R04962, EC 1.3.1.10). Catalysed by enoyl-[acyl-carrier protein] reductase I: fabI.
17. Decanoyl-[acp] + Malonyl-[acyl-carrier protein] <=> 3-Oxododecanoyl-[acp]. Decanoyl-[acp] + Malonyl-[acyl-carrier protein] <=> 3-Oxododecanoyl-[acp] + CO2 + Acyl-carrier protein (R04963, EC 2.3.1.179, 2.3.1.41). Catalysed by 3-oxoacyl-[acyl-carrier-protein] synthase I: fabB; 3-oxoacyl-[acyl-carrier-protein] synthase II: RX330_23275.
18. 3-Oxododecanoyl-[acp] <=> (3R)-3-Hydroxydodecanoyl-[acyl-carrier protein]. Reaction R04964.
19. (3R)-3-Hydroxydodecanoyl-[acyl-carrier protein] <=> trans-Dodec-2-enoyl-[acp]. (3R)-3-Hydroxydodecanoyl-[acyl-carrier protein] <=> trans-Dodec-2-enoyl-[acp] + H2O (R04965, EC 4.2.1.59). Catalysed by 3-hydroxyacyl-[acyl-carrier protein] dehydratase / trans-2-decenoyl-[acyl-carrier protein] isomerase: fabA; 3-hydroxyacyl-[acyl-carrier-protein] dehydratase: RX330_23265.
20. trans-Dodec-2-enoyl-[acp] <=> Dodecanoyl-[acyl-carrier protein]. Dodecanoyl-[acyl-carrier protein] + NAD+ <=> trans-Dodec-2-enoyl-[acp] + NADH + H+ (R04724, EC 1.3.1.9). Catalysed by enoyl-[acyl-carrier protein] reductase I: fabI. Alternatively: Dodecanoyl-[acyl-carrier protein] + NADP+ <=> trans-Dodec-2-enoyl-[acp] + NADPH + H+ (R04725, EC 1.3.1.10). Catalysed by enoyl-[acyl-carrier protein] reductase I: fabI.
21. Dodecanoyl-[acyl-carrier protein] + Malonyl-[acyl-carrier protein] <=> 3-Oxotetradecanoyl-[acp]. Dodecanoyl-[acyl-carrier protein] + Malonyl-[acyl-carrier protein] <=> 3-Oxotetradecanoyl-[acp] + CO2 + Acyl-carrier protein (R04726, EC 2.3.1.179, 2.3.1.41). Catalysed by 3-oxoacyl-[acyl-carrier-protein] synthase I: fabB; 3-oxoacyl-[acyl-carrier-protein] synthase II: RX330_23275.
22. 3-Oxotetradecanoyl-[acp] <=> (3R)-3-Hydroxytetradecanoyl-[acyl-carrier protein]. Reaction R04566.
23. (3R)-3-Hydroxytetradecanoyl-[acyl-carrier protein] <=> trans-Tetradec-2-enoyl-[acp]. (3R)-3-Hydroxytetradecanoyl-[acyl-carrier protein] <=> trans-Tetradec-2-enoyl-[acp] + H2O (R04568, EC 4.2.1.59). Catalysed by 3-hydroxyacyl-[acyl-carrier protein] dehydratase / trans-2-decenoyl-[acyl-carrier protein] isomerase: fabA; 3-hydroxyacyl-[acyl-carrier-protein] dehydratase: RX330_23265.
24. trans-Tetradec-2-enoyl-[acp] <=> Tetradecanoyl-[acp]. Tetradecanoyl-[acp] + NAD+ <=> trans-Tetradec-2-enoyl-[acp] + NADH + H+ (R04966, EC 1.3.1.9). Catalysed by enoyl-[acyl-carrier protein] reductase I: fabI. Alternatively: Tetradecanoyl-[acp] + NADP+ <=> trans-Tetradec-2-enoyl-[acp] + NADPH + H+ (R04967, EC 1.3.1.10). Catalysed by enoyl-[acyl-carrier protein] reductase I: fabI.
25. Tetradecanoyl-[acp] + Malonyl-[acyl-carrier protein] <=> 3-Oxohexadecanoyl-[acp]. Tetradecanoyl-[acp] + Malonyl-[acyl-carrier protein] <=> 3-Oxohexadecanoyl-[acp] + CO2 + Acyl-carrier protein (R04968, EC 2.3.1.179, 2.3.1.41). Catalysed by 3-oxoacyl-[acyl-carrier-protein] synthase I: fabB; 3-oxoacyl-[acyl-carrier-protein] synthase II: RX330_23275.
26. 3-Oxohexadecanoyl-[acp] <=> (3R)-3-Hydroxypalmitoyl-[acyl-carrier protein]. Reaction R04543.
27. (3R)-3-Hydroxypalmitoyl-[acyl-carrier protein] <=> trans-Hexadec-2-enoyl-[acp]. (3R)-3-Hydroxypalmitoyl-[acyl-carrier protein] <=> trans-Hexadec-2-enoyl-[acp] + H2O (R04544, EC 4.2.1.59). Catalysed by 3-hydroxyacyl-[acyl-carrier protein] dehydratase / trans-2-decenoyl-[acyl-carrier protein] isomerase: fabA; 3-hydroxyacyl-[acyl-carrier-protein] dehydratase: RX330_23265.
28. trans-Hexadec-2-enoyl-[acp] <=> Hexadecanoyl-[acp]. Hexadecanoyl-[acp] + NAD+ <=> trans-Hexadec-2-enoyl-[acp] + NADH + H+ (R04969, EC 1.3.1.9). Catalysed by enoyl-[acyl-carrier protein] reductase I: fabI. Alternatively: Hexadecanoyl-[acp] + NADP+ <=> trans-Hexadec-2-enoyl-[acp] + NADPH + H+ (R04970, EC 1.3.1.10). Catalysed by enoyl-[acyl-carrier protein] reductase I: fabI.

Reaction sequence 2 (genes listed for only part of it):
1. Pyruvate <=> (S)-2-Acetolactate. (S)-2-Acetolactate + CO2 <=> 2 Pyruvate (R00226, EC 2.2.1.6). Catalysed by acetolactate synthase I/III small subunit: ilvN (RX330_07600).
2. (S)-2-Acetolactate <=> 3-Hydroxy-3-methyl-2-oxobutanoic acid (R05071, EC 1.1.1.86). Catalysed by ketol-acid reductoisomerase: ilvC (RX330_07620).
3. 3-Hydroxy-3-methyl-2-oxobutanoic acid => (R)-2,3-Dihydroxy-3-methylbutanoate. (R)-2,3-Dihydroxy-3-methylbutanoate + NADP+ <=> 3-Hydroxy-3-methyl-2-oxobutanoic acid + NADPH + H+ (R04440, EC 1.1.1.86). Catalysed by ketol-acid reductoisomerase: ilvC.
* Alternative to steps 2-3: (S)-2-Acetolactate => (R)-2,3-Dihydroxy-3-methylbutanoate. (R)-2,3-Dihydroxy-3-methylbutanoate + NADP+ <=> (S)-2-Acetolactate + NADPH + H+ (R04439, EC 1.1.1.86). Catalysed by ketol-acid reductoisomerase: ilvC.
4. (R)-2,3-Dihydroxy-3-methylbutanoate <=> 3-Methyl-2-oxobutanoic acid. (R)-2,3-Dihydroxy-3-methylbutanoate <=> 3-Methyl-2-oxobutanoic acid + H2O (R04441, EC 4.2.1.9). Catalysed by dihydroxy-acid dehydratase: ilvD (RX330_12350), ilvD (RX330_18755), ilvD (RX330_20490).
5. 3-Methyl-2-oxobutanoic acid <=> L-Valine. Reaction R01214.
6. New starting compound: 2-Oxobutanoate <=> (S)-2-Aceto-2-hydroxybutanoate. Pyruvate + 2-Oxobutanoate <=> (S)-2-Aceto-2-hydroxybutanoate + CO2 (R08648, EC 2.2.1.6). Catalysed by acetolactate synthase I/III small subunit: ilvN.
7. (S)-2-Aceto-2-hydroxybutanoate <=> (R)-3-Hydroxy-3-methyl-2-oxopentanoate (R05069, EC 1.1.1.86). Catalysed by ketol-acid reductoisomerase: ilvC.
8. (R)-3-Hydroxy-3-methyl-2-oxopentanoate => (R)-2,3-Dihydroxy-3-methylpentanoate. (R)-2,3-Dihydroxy-3-methylpentanoate + NADP+ <=> (R)-3-Hydroxy-3-methyl-2-oxopentanoate + NADPH + H+ (R05068, EC 1.1.1.86). Catalysed by ketol-acid reductoisomerase: ilvC.
9. (R)-2,3-Dihydroxy-3-methylpentanoate <=> (S)-3-Methyl-2-oxopentanoic acid. (R)-2,3-Dihydroxy-3-methylpentanoate <=> (S)-3-Methyl-2-oxopentanoic acid + H2O (R05070, EC 4.2.1.9). Catalysed by dihydroxy-acid dehydratase: ilvD.
10. (S)-3-Methyl-2-oxopentanoic acid <=> L-Isoleucine. Reaction R02199.

Reaction sequence 3 (genes listed for only part of it):
1. 5-Phospho-alpha-D-ribose 1-diphosphate + L-Glutamine <=> 5-Phosphoribosylamine. 5-Phosphoribosylamine + Diphosphate + L-Glutamate <=> L-Glutamine + 5-Phospho-alpha-D-ribose 1-diphosphate + H2O (R01072, EC 2.4.2.14). Catalysed by amidophosphoribosyltransferase: purF (RX330_22185).
2. 5-Phosphoribosylamine <=> 5'-Phosphoribosylglycinamide. ATP + 5-Phosphoribosylamine + Glycine <=> ADP + Orthophosphate + 5'-Phosphoribosylglycinamide (R04144, EC 6.3.4.13). Catalysed by phosphoribosylamine---glycine ligase: purD (RX330_05610).
3. 5'-Phosphoribosylglycinamide <=> 5'-Phosphoribosyl-N-formylglycinamide. 10-Formyltetrahydrofolate + 5'-Phosphoribosylglycinamide <=> Tetrahydrofolate + 5'-Phosphoribosyl-N-formylglycinamide (R04325, EC 2.1.2.2). Catalysed by phosphoribosylglycinamide formyltransferase 1: purN (RX330_21780).
4. 5'-Phosphoribosyl-N-formylglycinamide <=> 2-(Formamido)-N1-(5'-phosphoribosyl)acetamidine. ATP + 5'-Phosphoribosyl-N-formylglycinamide + L-Glutamine + H2O <=> ADP + Orthophosphate + 2-(Formamido)-N1-(5'-phosphoribosyl)acetamidine + L-Glutamate (R04463, EC 6.3.5.3). Catalysed by phosphoribosylformylglycinamidine synthase subunit PurS: purS (RX330_14305); phosphoribosylformylglycinamidine synthase subunit PurQ / glutaminase: purQ (RX330_14315); phosphoribosylformylglycinamidine synthase subunit PurL: purL (RX330_14350).
5. 2-(Formamido)-N1-(5'-phosphoribosyl)acetamidine <=> Aminoimidazole ribotide. ATP + 2-(Formamido)-N1-(5'-phosphoribosyl)acetamidine <=> ADP + Orthophosphate + Aminoimidazole ribotide (R04208, EC 6.3.3.1). Catalysed by phosphoribosylformylglycinamidine cyclo-ligase: purM (RX330_21785).
6. Aminoimidazole ribotide <=> 5-Carboxyamino-1-(5-phospho-D-ribosyl)imidazole. Reaction R07404.
7. 5-Carboxyamino-1-(5-phospho-D-ribosyl)imidazole <=> 1-(5-Phospho-D-ribosyl)-5-amino-4-imidazolecarboxylate. Reaction R07405.
8. 1-(5-Phospho-D-ribosyl)-5-amino-4-imidazolecarboxylate <=> 1-(5'-Phosphoribosyl)-5-amino-4-(N-succinocarboxamide)-imidazole. ATP + 1-(5-Phospho-D-ribosyl)-5-amino-4-imidazolecarboxylate + L-Aspartate <=> ADP + Orthophosphate + 1-(5'-Phosphoribosyl)-5-amino-4-(N-succinocarboxamide)-imidazole (R04591, EC 6.3.2.6). Catalysed by phosphoribosylaminoimidazole-succinocarboxamide synthase: RX330_14300.
9. 1-(5'-Phosphoribosyl)-5-amino-4-(N-succinocarboxamide)-imidazole <=> 1-(5'-Phosphoribosyl)-5-amino-4-imidazolecarboxamide. 1-(5'-Phosphoribosyl)-5-amino-4-(N-succinocarboxamide)-imidazole <=> Fumarate + 1-(5'-Phosphoribosyl)-5-amino-4-imidazolecarboxamide (R04559, EC 4.3.2.2). Catalysed by adenylosuccinate lyase: purB (RX330_14470).
10. 1-(5'-Phosphoribosyl)-5-amino-4-imidazolecarboxamide <=> 1-(5'-Phosphoribosyl)-5-formamido-4-imidazolecarboxamide. 10-Formyltetrahydrofolate + 1-(5'-Phosphoribosyl)-5-amino-4-imidazolecarboxamide <=> Tetrahydrofolate + 1-(5'-Phosphoribosyl)-5-formamido-4-imidazolecarboxamide (R04560, EC 2.1.2.3). Catalysed by phosphoribosylaminoimidazolecarboxamide formyltransferase / IMP cyclohydrolase: purH (RX330_01240).
11. 1-(5'-Phosphoribosyl)-5-formamido-4-imidazolecarboxamide <=> IMP. IMP + H2O <=> 1-(5'-Phosphoribosyl)-5-formamido-4-imidazolecarboxamide (R01127, EC 3.5.4.10). Catalysed by phosphoribosylaminoimidazolecarboxamide formyltransferase / IMP cyclohydrolase: purH.

Reaction sequence 4 (genes listed for only part of it):
1. Cob(II)yrinate a,c diamide <=> Adenosyl cobyrinate a,c diamide. 2 ATP + 2 Cob(II)yrinate a,c diamide + [Reduced NADPH---hemoprotein reductase] <=> 2 Triphosphate + 2 Adenosyl cobyrinate a,c diamide + [Oxidized NADPH---hemoprotein reductase] (R12184, EC 2.5.1.17). Catalysed by cob(I)alamin adenosyltransferase: cobO (RX330_25020).
2. Adenosyl cobyrinate a,c diamide <=> Adenosyl cobyrinate hexaamide. Reaction R05225.
3. Adenosyl cobyrinate hexaamide <=> Adenosyl cobinamide. ATP + Adenosyl cobyrinate hexaamide + (R)-1-Aminopropan-2-ol <=> ADP + Orthophosphate + Adenosyl cobinamide (R07302, EC 6.3.1.10). Catalysed by cobalamin biosynthesis protein CobC: cobD (RX330_25030).
4. Adenosyl cobinamide <=> Adenosyl cobinamide phosphate. Adenosyl cobinamide + ATP <=> Adenosyl cobinamide phosphate + ADP (R05221, EC 2.7.1.156). Catalysed by adenosylcobinamide kinase / adenosylcobinamide-phosphate guanylyltransferase: cobU (RX330_25040). Alternatively: Adenosyl cobinamide + GTP <=> Adenosyl cobinamide phosphate + GDP (R06558, EC 2.7.1.156). Catalysed by adenosylcobinamide kinase / adenosylcobinamide-phosphate guanylyltransferase: cobU.
* Alternative to steps 3-4: Adenosyl cobyrinate hexaamide <=> Adenosyl cobinamide phosphate. Adenosyl cobyrinate hexaamide + D-1-Aminopropan-2-ol O-phosphate + ATP <=> Adenosyl cobinamide phosphate + ADP + Orthophosphate (R06529, EC 6.3.1.10). Catalysed by cobalamin biosynthesis protein CobC: cobD.
5. Adenosyl cobinamide phosphate <=> Adenosine-GDP-cobinamide. Adenosyl cobinamide phosphate + GTP <=> Adenosine-GDP-cobinamide + Diphosphate (R05222, EC 2.7.7.62). Catalysed by adenosylcobinamide kinase / adenosylcobinamide-phosphate guanylyltransferase: cobU.
6. New starting compound: Dimethylbenzimidazole <=> N1-(5-Phospho-alpha-D-ribosyl)-5,6-dimethylbenzimidazole. Nicotinate D-ribonucleotide + Dimethylbenzimidazole <=> Nicotinate + N1-(5-Phospho-alpha-D-ribosyl)-5,6-dimethylbenzimidazole + H+ (R04148, EC 2.4.2.21). Catalysed by nicotinate-nucleotide--dimethylbenzimidazole phosphoribosyltransferase: cobT (RX330_24940).
7. N1-(5-Phospho-alpha-D-ribosyl)-5,6-dimethylbenzimidazole <=> alpha-Ribazole. Reaction R04594.
8. Adenosine-GDP-cobinamide + alpha-Ribazole <=> Cobamide coenzyme. Cobamide coenzyme + GMP <=> Adenosine-GDP-cobinamide + alpha-Ribazole (R05223, EC 2.7.8.26). Catalysed by adenosylcobinamide-GDP ribazoletransferase: cobS (RX330_25045).

Reaction sequence 5:
1. GTP <=> Formamidopyrimidine nucleoside triphosphate. GTP + H2O <=> Formamidopyrimidine nucleoside triphosphate (R00428, EC 3.5.4.16). Catalysed by GTP cyclohydrolase IA: folE (RX330_15405).
2. Formamidopyrimidine nucleoside triphosphate <=> 2,5-Diaminopyrimidine nucleoside triphosphate. Formamidopyrimidine nucleoside triphosphate + H2O <=> 2,5-Diaminopyrimidine nucleoside triphosphate + Formate (R05046, EC 3.5.4.16). Catalysed by GTP cyclohydrolase IA: folE.
3. 2,5-Diaminopyrimidine nucleoside triphosphate <=> 2,5-Diamino-6-(5'-triphosphoryl-3',4'-trihydroxy-2'-oxopentyl)-amino-4-oxopyrimidine (R05048, EC 3.5.4.16). Catalysed by GTP cyclohydrolase IA: folE.
4. 2,5-Diamino-6-(5'-triphosphoryl-3',4'-trihydroxy-2'-oxopentyl)-amino-4-oxopyrimidine <=> 7,8-Dihydroneopterin 3'-triphosphate. 7,8-Dihydroneopterin 3'-triphosphate + H2O <=> 2,5-Diamino-6-(5'-triphosphoryl-3',4'-trihydroxy-2'-oxopentyl)-amino-4-oxopyrimidine (R04639, EC 3.5.4.16). Catalysed by GTP cyclohydrolase IA: folE.
5. 7,8-Dihydroneopterin 3'-triphosphate <=> 6-Carboxy-5,6,7,8-tetrahydropterin. 7,8-Dihydroneopterin 3'-triphosphate + H2O <=> 6-Carboxy-5,6,7,8-tetrahydropterin + Acetaldehyde + Triphosphate (R09959, EC 4.1.2.50). Catalysed by 6-pyruvoyltetrahydropterin/6-carboxytetrahydropterin synthase: queD (RX330_33955).
6. 6-Carboxy-5,6,7,8-tetrahydropterin <=> 7-Carboxy-7-carbaguanine. 6-Carboxy-5,6,7,8-tetrahydropterin <=> 7-Carboxy-7-carbaguanine + Ammonia (R10002, EC 4.3.99.3). Catalysed by 7-carboxy-7-deazaguanine synthase: queE (RX330_09335).
7. 7-Carboxy-7-carbaguanine <=> 7-Cyano-7-carbaguanine. 2 ATP + Ammonia + 7-Carboxy-7-carbaguanine <=> 2 AMP + 2 Diphosphate + 7-Cyano-7-carbaguanine (R09978, EC 6.3.4.20). Catalysed by 7-cyano-7-deazaguanine synthase: queC (RX330_20055).
8. 7-Cyano-7-carbaguanine <=> 7-Aminomethyl-7-carbaguanine. 7-Aminomethyl-7-carbaguanine + 2 NADP+ <=> 7-Cyano-7-carbaguanine + 2 NADPH + 2 H+ (R07605, EC 1.7.1.13). Catalysed by 7-cyano-7-deazaguanine reductase: queF (RX330_18610).

Reaction sequence 6 (genes listed for only part of it):
1. 5-Phospho-alpha-D-ribose 1-diphosphate <=> 1-(5-Phospho-D-ribosyl)-ATP. 1-(5-Phospho-D-ribosyl)-ATP + Diphosphate <=> ATP + 5-Phospho-alpha-D-ribose 1-diphosphate (R01071, EC 2.4.2.17). Catalysed by ATP phosphoribosyltransferase: hisG (RX330_05465).
2. 1-(5-Phospho-D-ribosyl)-ATP <=> Phosphoribosyl-AMP. 1-(5-Phospho-D-ribosyl)-ATP + H2O <=> Phosphoribosyl-AMP + Diphosphate (R04035, EC 3.6.1.31). Catalysed by phosphoribosyl-ATP pyrophosphohydrolase: RX330_00910.
3. Phosphoribosyl-AMP <=> 5-(5-Phospho-D-ribosylaminoformimino)-1-(5-phosphoribosyl)-imidazole-4-carboxamide. Phosphoribosyl-AMP + H2O <=> 5-(5-Phospho-D-ribosylaminoformimino)-1-(5-phosphoribosyl)-imidazole-4-carboxamide (R04037, EC 3.5.4.19). Catalysed by phosphoribosyl-AMP cyclohydrolase: hisI (RX330_15410).
4. 5-(5-Phospho-D-ribosylaminoformimino)-1-(5-phosphoribosyl)-imidazole-4-carboxamide <=> N-(5'-Phospho-D-1'-ribulosylformimino)-5-amino-1-(5''-phospho-D-ribosyl)-4-imidazolecarboxamide. Reaction R04640.
5. N-(5'-Phospho-D-1'-ribulosylformimino)-5-amino-1-(5''-phospho-D-ribosyl)-4-imidazolecarboxamide <=> D-erythro-1-(Imidazol-4-yl)glycerol 3-phosphate. N-(5'-Phospho-D-1'-ribulosylformimino)-5-amino-1-(5''-phospho-D-ribosyl)-4-imidazolecarboxamide + L-Glutamine <=> D-erythro-1-(Imidazol-4-yl)glycerol 3-phosphate + 1-(5'-Phosphoribosyl)-5-amino-4-imidazolecarboxamide + L-Glutamate (R04558, EC 4.3.2.10). Catalysed by imidazole glycerol-phosphate synthase subunit HisF: hisF (RX330_00915); imidazole glycerol-phosphate synthase subunit HisH: hisH (RX330_00925).
6. D-erythro-1-(Imidazol-4-yl)glycerol 3-phosphate <=> 3-(Imidazol-4-yl)-2-oxopropyl phosphate. Reaction R03457.
7. 3-(Imidazol-4-yl)-2-oxopropyl phosphate <=> L-Histidinol phosphate. L-Histidinol phosphate + 2-Oxoglutarate <=> 3-(Imidazol-4-yl)-2-oxopropyl phosphate + L-Glutamate (R03243, EC 2.6.1.9). Catalysed by histidinol-phosphate aminotransferase: hisC (RX330_04445).
8. L-Histidinol phosphate <=> L-Histidinol. Reaction R03013.
9. L-Histidinol <=> L-Histidinal. L-Histidinol + NAD+ <=> L-Histidinal + NADH + H+ (R03012, EC 1.1.1.23). Catalysed by histidinol dehydrogenase: hisD (RX330_33410).
10. L-Histidinal <=> L-Histidine. L-Histidinal + H2O + NAD+ <=> L-Histidine + NADH + H+ (R01163, EC 1.1.1.23). Catalysed by histidinol dehydrogenase: hisD.

Reaction sequence 7 (genes listed for only part of it):
1. Oxaloacetate <=> Phosphoenolpyruvate. ATP + Oxaloacetate <=> ADP + Phosphoenolpyruvate + CO2 (R00341, EC 4.1.1.49). Catalysed by phosphoenolpyruvate carboxykinase (ATP): RX330_03755.
2. Phosphoenolpyruvate <=> 2-Phospho-D-glycerate. 2-Phospho-D-glycerate <=> Phosphoenolpyruvate + H2O (R00658, EC 4.2.1.11). Catalysed by enolase 1/2/3: eno (RX330_18620).
3. 2-Phospho-D-glycerate <=> 3-Phospho-D-glycerate. Reaction R01518.
4. 3-Phospho-D-glycerate <=> 3-Phospho-D-glyceroyl phosphate. Reaction R01512.
5. 3-Phospho-D-glyceroyl phosphate <=> D-Glyceraldehyde 3-phosphate. D-Glyceraldehyde 3-phosphate + Orthophosphate + NAD+ <=> 3-Phospho-D-glyceroyl phosphate + NADH + H+ (R01061, EC 1.2.1.12). Catalysed by glyceraldehyde 3-phosphate dehydrogenase (phosphorylating): gap (RX330_31900).
6. D-Glyceraldehyde 3-phosphate <=> Glycerone phosphate (R01015, EC 5.3.1.1). Catalysed by triosephosphate isomerase (TIM): tpiA (RX330_18570).
7. Glycerone phosphate + D-Glyceraldehyde 3-phosphate <=> D-Fructose 1,6-bisphosphate. D-Fructose 1,6-bisphosphate <=> Glycerone phosphate + D-Glyceraldehyde 3-phosphate (R01068, EC 4.1.2.13). Catalysed by fructose-bisphosphate aldolase, class II: fba (RX330_28640), fba (RX330_31910).
8. D-Fructose 1,6-bisphosphate <=> D-Fructose 6-phosphate. D-Fructose 1,6-bisphosphate + H2O <=> D-Fructose 6-phosphate + Orthophosphate (R00762, EC 3.1.3.11). Catalysed by fructose-1,6-bisphosphatase II / sedoheptulose-1,7-bisphosphatase: glpX (RX330_20790).

Reaction sequence 8 (genes listed for only part of it):
1. L-Aspartate <=> 4-Phospho-L-aspartate. Reaction R00480.
2. 4-Phospho-L-aspartate <=> L-Aspartate 4-semialdehyde. Reaction R02291.
3. L-Aspartate 4-semialdehyde <=> (2S,4S)-4-Hydroxy-2,3,4,5-tetrahydrodipicolinate. Reaction R10147.
4. (2S,4S)-4-Hydroxy-2,3,4,5-tetrahydrodipicolinate <=> 2,3,4,5-Tetrahydrodipicolinate. 2,3,4,5-Tetrahydrodipicolinate + NAD+ + H2O <=> (2S,4S)-4-Hydroxy-2,3,4,5-tetrahydrodipicolinate + NADH + H+ (R04198, EC 1.17.1.8). Catalysed by 4-hydroxy-tetrahydrodipicolinate reductase: dapB (RX330_00755). Alternatively: 2,3,4,5-Tetrahydrodipicolinate + NADP+ + H2O <=> (2S,4S)-4-Hydroxy-2,3,4,5-tetrahydrodipicolinate + NADPH + H+ (R04199, EC 1.17.1.8). Catalysed by 4-hydroxy-tetrahydrodipicolinate reductase: dapB.
5. 2,3,4,5-Tetrahydrodipicolinate <=> N-Succinyl-2-L-amino-6-oxoheptanedioate. Succinyl-CoA + 2,3,4,5-Tetrahydrodipicolinate + H2O <=> CoA + N-Succinyl-2-L-amino-6-oxoheptanedioate (R04365, EC 2.3.1.117). Catalysed by 2,3,4,5-tetrahydropyridine-2,6-dicarboxylate N-succinyltransferase: dapD (RX330_34010).
6. N-Succinyl-2-L-amino-6-oxoheptanedioate <=> N-Succinyl-LL-2,6-diaminoheptanedioate. Reaction R04475.
7. N-Succinyl-LL-2,6-diaminoheptanedioate <=> LL-2,6-Diaminoheptanedioate. N-Succinyl-LL-2,6-diaminoheptanedioate + H2O <=> Succinate + LL-2,6-Diaminoheptanedioate (R02734, EC 3.5.1.18). Catalysed by succinyl-diaminopimelate desuccinylase: dapE (RX330_34020).
8. LL-2,6-Diaminoheptanedioate <=> meso-2,6-Diaminoheptanedioate (R02735, EC 5.1.1.7). Catalysed by diaminopimelate epimerase: dapF (RX330_01785).
9. meso-2,6-Diaminoheptanedioate <=> L-Lysine. meso-2,6-Diaminoheptanedioate <=> L-Lysine + CO2 (R00451, EC 4.1.1.20). Catalysed by diaminopimelate decarboxylase: lysA (RX330_04375).

Reaction sequence 9 (genes listed for only part of it):
1. 2-Oxoglutarate + Enzyme N6-(lipoyl)lysine => [Dihydrolipoyllysine-residue succinyltransferase] S-succinyldihydrolipoyllysine. Reaction R00621 then R03316 or R01700.
2. [Dihydrolipoyllysine-residue succinyltransferase] S-succinyldihydrolipoyllysine => Succinyl-CoA + Enzyme N6-(dihydrolipoyl)lysine. Succinyl-CoA + Enzyme N6-(dihydrolipoyl)lysine <=> CoA + [Dihydrolipoyllysine-residue succinyltransferase] S-succinyldihydrolipoyllysine (R02570, EC 2.3.1.61). Catalysed by 2-oxoglutarate dehydrogenase E2 component (dihydrolipoamide succinyltransferase): odhB (RX330_01920).
3. Enzyme N6-(dihydrolipoyl)lysine <=> Enzyme N6-(lipoyl)lysine. Enzyme N6-(dihydrolipoyl)lysine + NAD+ <=> Enzyme N6-(lipoyl)lysine + NADH + H+ (R07618, EC 1.8.1.4). Catalysed by dihydrolipoyl dehydrogenase: lpdA (RX330_01930), lpdA (RX330_18685).
4. Succinyl-CoA <=> Succinate. ATP + Succinate + CoA <=> ADP + Orthophosphate + Succinyl-CoA (R00405, EC 6.2.1.5). Catalysed by succinyl-CoA synthetase alpha subunit: sucD (RX330_01910); succinyl-CoA synthetase beta subunit: sucC (RX330_01900).
5. Succinate <=> Fumarate. Quinone + Succinate <=> Hydroquinone + Fumarate (R02164, EC 1.3.5.1). Catalysed by succinate dehydrogenase flavoprotein subunit: sdhA (RX330_01600); succinate dehydrogenase membrane anchor subunit: sdhD (RX330_01605).
6. Fumarate <=> (S)-Malate. (S)-Malate <=> Fumarate + H2O (R01082, EC 4.2.1.2). Catalysed by fumarate hydratase, class I: RX330_13955; fumarate hydratase, class II: fumC (RX330_07510).
7. (S)-Malate <=> Oxaloacetate. (S)-Malate + NAD+ <=> Oxaloacetate + NADH + H+ (R00342, EC 1.1.1.37). Catalysed by malate dehydrogenase: mdh (RX330_01895).

Reaction sequence 10:
1. beta-D-Glucose 6-phosphate <=> D-Glucono-1,5-lactone 6-phosphate. beta-D-Glucose 6-phosphate + NADP+ <=> D-Glucono-1,5-lactone 6-phosphate + NADPH + H+ (R02736, EC 1.1.1.363, 1.1.1.49). Catalysed by glucose-6-phosphate 1-dehydrogenase: zwf (RX330_30260). Alternatively: beta-D-Glucose 6-phosphate + NAD+ <=> D-Glucono-1,5-lactone 6-phosphate + NADH + H+ (R10907, EC 1.1.1.363). Catalysed by glucose-6-phosphate 1-dehydrogenase: zwf.
2. D-Glucono-1,5-lactone 6-phosphate <=> 6-Phospho-D-gluconate. D-Glucono-1,5-lactone 6-phosphate + H2O <=> 6-Phospho-D-gluconate (R02035, EC 3.1.1.31). Catalysed by 6-phosphogluconolactonase: pgl (RX330_30265).
3. 6-Phospho-D-gluconate <=> D-Ribulose 5-phosphate. 6-Phospho-D-gluconate + NADP+ <=> D-Ribulose 5-phosphate + CO2 + NADPH + H+ (R01528, EC 1.1.1.44). Catalysed by 6-phosphogluconate dehydrogenase: gnd (RX330_30255). Alternatively: 6-Phospho-D-gluconate + NAD+ <=> D-Ribulose 5-phosphate + CO2 + NADH + H+ (R10221, EC 1.1.1.343). Catalysed by 6-phosphogluconate dehydrogenase: gnd.

Reaction sequence 11 (genes listed for only part of it):
1. D-Glucose 1-phosphate <=> ADP-glucose. ATP + D-Glucose 1-phosphate <=> Diphosphate + ADP-glucose (R00948, EC 2.7.7.27). Catalysed by glucose-1-phosphate adenylyltransferase: glgC (RX330_07770).
2. ADP-glucose <=> Amylose. ADP-glucose + Amylose <=> ADP + Amylose (R02421, EC 2.4.1.21). Catalysed by starch synthase: glgA (RX330_07765), glgA (RX330_27365).
3. Amylose <=> Starch. Reaction R02110.
4. Starch <=> Maltodextrin. Starch + n H2O <=> (n+1) Maltodextrin (R11261, EC 3.2.1.68). Catalysed by isoamylase: glgX (RX330_24205), glgX (RX330_30305).
5. Maltodextrin <=> 1-alpha-D-[(1->4)-alpha-D-Glucosyl](n-1)-alpha-D-glucopyranoside (R01824, EC 5.4.99.15). Catalysed by (1->4)-alpha-D-glucan 1-alpha-D-glucosylmutase: treY (RX330_30315).
6. 1-alpha-D-[(1->4)-alpha-D-Glucosyl](n-1)-alpha-D-glucopyranoside <=> alpha,alpha-Trehalose. 1-alpha-D-[(1->4)-alpha-D-Glucosyl](n-1)-alpha-D-glucopyranoside + H2O <=> alpha,alpha-Trehalose + Maltodextrin (R11256, EC 3.2.1.141). Catalysed by maltooligosyltrehalose trehalohydrolase: treZ (RX330_24195), treZ (RX330_30310).

Reaction sequence 12 (genes listed for only part of it):
1. Phosphoenolpyruvate + D-Erythrose 4-phosphate <=> 2-Dehydro-3-deoxy-D-arabino-heptonate 7-phosphate. Reaction R01826.
2. 2-Dehydro-3-deoxy-D-arabino-heptonate 7-phosphate <=> 3-Dehydroquinate. 2-Dehydro-3-deoxy-D-arabino-heptonate 7-phosphate <=> 3-Dehydroquinate + Orthophosphate (R03083, EC 4.2.3.4). Catalysed by 3-dehydroquinate synthase: aroB (RX330_03070).
3. 3-Dehydroquinate <=> 3-Dehydroshikimate. 3-Dehydroquinate <=> 3-Dehydroshikimate + H2O (R03084, EC 4.2.1.10). Catalysed by 3-dehydroquinate dehydratase II: aroQ (RX330_20140), aroQ (RX330_21105).
4. 3-Dehydroshikimate <=> Shikimate. Reaction R02413.
5. Shikimate <=> Shikimate 3-phosphate. Reaction R02412.
6. Shikimate 3-phosphate <=> 5-O-(1-Carboxyvinyl)-3-phosphoshikimate. Phosphoenolpyruvate + Shikimate 3-phosphate <=> Orthophosphate + 5-O-(1-Carboxyvinyl)-3-phosphoshikimate (R03460, EC 2.5.1.19). Catalysed by 3-phosphoshikimate 1-carboxyvinyltransferase: aroA (RX330_00450).
7. 5-O-(1-Carboxyvinyl)-3-phosphoshikimate <=> Chorismate. 5-O-(1-Carboxyvinyl)-3-phosphoshikimate <=> Chorismate + Orthophosphate (R01714, EC 4.2.3.5). Catalysed by chorismate synthase: aroC (RX330_28330).

Reaction sequence 13:
1. Octanoyl-[acp] <=> [Lipoyl-carrier protein E2]-N6-octanoyl-L-lysine. Octanoyl-[acp] + Lipoyl-carrier protein E2 <=> [Lipoyl-carrier protein E2]-N6-octanoyl-L-lysine + Acyl-carrier protein (R12427, EC 2.3.1.181). Catalysed by lipoyl(octanoyl) transferase: lipB (RX330_16795).
2. [Lipoyl-carrier protein E2]-N6-octanoyl-L-lysine <=> Enzyme N6-(dihydrolipoyl)lysine. [Lipoyl-carrier protein E2]-N6-octanoyl-L-lysine + [Fe-S] cluster scaffold protein carrying a [4Fe-4S]2+ cluster + 2 S-Adenosyl-L-methionine + 2 Reduced [2Fe-2S] ferredoxin + 8 H+ <=> Enzyme N6-(dihydrolipoyl)lysine + [Fe-S] cluster scaffold protein + 2 Hydrogen sulfide + 4 Fe2+ + 2 L-Methionine + 2 5'-Deoxyadenosine + 2 Oxidized [2Fe-2S] ferredoxin (R12423, EC 2.8.1.8). Catalysed by lipoyl synthase: lipA (RX330_19990).
3. From the substrate of step 1: Octanoyl-[acp] <=> [Glycine cleavage system H]-N6-octanoyl-L-lysine. Octanoyl-[acp] + Glycine cleavage system H <=> [Glycine cleavage system H]-N6-octanoyl-L-lysine + Acyl-carrier protein (R12428, EC 2.3.1.181). Catalysed by lipoyl(octanoyl) transferase: lipB.
4. [Glycine cleavage system H]-N6-octanoyl-L-lysine <=> Dihydrolipoylprotein. [Glycine cleavage system H]-N6-octanoyl-L-lysine + [Fe-S] cluster scaffold protein carrying a [4Fe-4S]2+ cluster + 2 S-Adenosyl-L-methionine + 2 Reduced [2Fe-2S] ferredoxin + 8 H+ <=> Dihydrolipoylprotein + [Fe-S] cluster scaffold protein + 2 Hydrogen sulfide + 4 Fe2+ + 2 L-Methionine + 2 5'-Deoxyadenosine + 2 Oxidized [2Fe-2S] ferredoxin (R12424, EC 2.8.1.8). Catalysed by lipoyl synthase: lipA.

Reaction sequence 14 (genes listed for only part of it):
1. D-Fructose 6-phosphate <=> D-Glucosamine 6-phosphate. L-Glutamine + D-Fructose 6-phosphate <=> L-Glutamate + D-Glucosamine 6-phosphate (R00768, EC 2.6.1.16). Catalysed by glutamine---fructose-6-phosphate transaminase (isomerizing): glmS (RX330_11760), glmS (RX330_19270).
2. D-Glucosamine 6-phosphate <=> alpha-D-Glucosamine 1-phosphate. Reaction R02060.
3. alpha-D-Glucosamine 1-phosphate <=> N-Acetyl-alpha-D-glucosamine 1-phosphate. Acetyl-CoA + alpha-D-Glucosamine 1-phosphate <=> CoA + N-Acetyl-alpha-D-glucosamine 1-phosphate (R05332, EC 2.3.1.157). Catalysed by bifunctional UDP-N-acetylglucosamine pyrophosphorylase / glucosamine-1-phosphate N-acetyltransferase: glmU (RX330_19260).
4. N-Acetyl-alpha-D-glucosamine 1-phosphate <=> UDP-N-acetyl-alpha-D-glucosamine. UTP + N-Acetyl-alpha-D-glucosamine 1-phosphate <=> Diphosphate + UDP-N-acetyl-alpha-D-glucosamine (R00416, EC 2.7.7.23). Catalysed by bifunctional UDP-N-acetylglucosamine pyrophosphorylase / glucosamine-1-phosphate N-acetyltransferase: glmU.

Name of this pathway: Metabolic pathways - Bradyrhizobium sp. NDS-1
KEGG pathway bran01100
Class: Pathway map
